1307427.5 (emmamglass/Bacterial_Pathogens_GENRE_Database): Chloroalkane and chloroalkene degradation
Organism: Fusobacterium vincentii ChDC F8
3 reactions and 4 genes.
The model file names no subsystems; reactions are grouped by the subsystem or pathway that their identifiers have in BiGG, VMH, KEGG or MetaCyc, so a group may be only a fragment of its pathway.
The model names genes by KEGG entries, such as mbn:Mboo_1997. These are probably homologs, not this organism's own genes.

reaction | equation | compartment | EC | gene rule | PMID
rxn06926_c: Reduced Ferredoxin:Acetylene Oxidoreductase (Atp-Hydrolysing) | Ethyne + H2O + ATP + H+ + Reducedferredoxin <=> Ethylene + ADP + Phosphate + Oxidizedferredoxin | cytosol | 1.18.6.1 | mbn:Mboo_1997 or fnt:HMPREF0405_00340 or dwd:DSCW_30950 | -
rxn06890_c: rxn06890 | cis-3-Chloroallyl aldehyde + H2O => cis-3-Chloroacrylic acid + 3 H+ | cytosol | 1.2.1.3 | fnt:HMPREF0405_01251 | -
rxn03598_c: Chloroacetaldehyde:NAD+ oxidoreductase | 2-Chloroethanal + H2O + NAD <=> Chloroacetic acid + NADH + 2 H+ | cytosol | 1.2.1.-, 1.2.1.3 | fnt:HMPREF0405_01251 | -